A KEGG organism pathway
Organism: Acidovorax sp. RAC01 (Prokaryotes > Bacteria > Betaproteobacteria > Acidovorax)
Projected from a reference pathway through KEGG orthologs, so not all of it need apply to this organism.

Reaction sequence 1 (genes listed for only part of it)
(1) Chorismate <=> 4-Hydroxybenzoate. Reaction R01302. No gene is listed for this step.
(2) 4-Hydroxybenzoate + all-trans-Polyprenyl diphosphate => 4-Hydroxy-3-polyprenylbenzoate. all-trans-Polyprenyl diphosphate + 4-Hydroxybenzoate <=> 4-Hydroxy-3-polyprenylbenzoate + Diphosphate (R05000, EC 2.5.1.39). Catalysed by 4-hydroxybenzoate polyprenyltransferase: ubiA (BSY15_1046).
(3) 4-Hydroxy-3-polyprenylbenzoate => 2-Polyprenylphenol. 2-Polyprenylphenol + CO2 <=> 4-Hydroxy-3-polyprenylbenzoate (R04985, EC 4.1.1.98). Catalysed by 4-hydroxy-3-polyprenylbenzoate decarboxylase: BSY15_1380; flavin prenyltransferase: BSY15_1381.
(4) 2-Polyprenylphenol => 2-Polyprenyl-6-hydroxyphenol. Reaction R08768. No gene is listed for this step.
(5) 2-Polyprenyl-6-hydroxyphenol => 2-Polyprenyl-6-methoxyphenol. 2-Polyprenyl-6-hydroxyphenol + S-Adenosyl-L-methionine <=> 2-Polyprenyl-6-methoxyphenol + S-Adenosyl-L-homocysteine (R08769, EC 2.1.1.222). Catalysed by 2-polyprenyl-6-hydroxyphenyl methylase / 3-demethylubiquinone-9 3-methyltransferase: ubiG (BSY15_3158).
(6) 2-Polyprenyl-6-methoxyphenol => 2-Methoxy-6-all-trans-polyprenyl-1,4-benzoquinol. Reaction R12658. No gene is listed for this step.
(7) 2-Methoxy-6-all-trans-polyprenyl-1,4-benzoquinol => 5-Methoxy-2-methyl-3-(all-trans-polyprenyl)benzene-1,4-diol. S-Adenosyl-L-methionine + 2-Methoxy-6-all-trans-polyprenyl-1,4-benzoquinol <=> S-Adenosyl-L-homocysteine + 5-Methoxy-2-methyl-3-(all-trans-polyprenyl)benzene-1,4-diol (R09737, EC 2.1.1.201). Catalysed by demethylmenaquinone methyltransferase / 2-methoxy-6-polyprenyl-1,4-benzoquinol methylase: BSY15_663.
(8) 5-Methoxy-2-methyl-3-(all-trans-polyprenyl)benzene-1,4-diol => 3-Demethylubiquinol. 5-Methoxy-2-methyl-3-(all-trans-polyprenyl)benzene-1,4-diol + Reduced acceptor + Oxygen <=> 3-Demethylubiquinol + Acceptor + H2O (R12067, EC 1.14.99.60). Catalysed by 3-demethoxyubiquinol 3-hydroxylase: BSY15_2181.
(9) 3-Demethylubiquinol => Ubiquinol. S-Adenosyl-L-methionine + 3-Demethylubiquinol <=> S-Adenosyl-L-homocysteine + Ubiquinol (R12657, EC 2.1.1.64). Catalysed by 2-polyprenyl-6-hydroxyphenyl methylase / 3-demethylubiquinone-9 3-methyltransferase: ubiG.

Further reactions
* 1,4-Dihydroxy-2-naphthoyl-CoA => 1,4-Dihydroxy-2-naphthoate. 1,4-Dihydroxy-2-naphthoyl-CoA + H2O <=> 1,4-Dihydroxy-2-naphthoate + CoA (R07262, EC 3.1.2.28). Catalysed by 1,4-dihydroxy-2-naphthoyl-CoA hydrolase: BSY15_1566.
* Demethylmenaquinol => Menaquinol. Demethylmenaquinol + S-Adenosyl-L-methionine <=> Menaquinol + S-Adenosyl-L-homocysteine (R09736, EC 2.1.1.163). Catalysed by demethylmenaquinone methyltransferase / 2-methoxy-6-polyprenyl-1,4-benzoquinol methylase: BSY15_663.
* Phylloquinone => Phylloquinol. Phylloquinone + NADH + H+ <=> Phylloquinol + NAD+ (R03816, EC 1.6.5.2). Catalysed by NAD(P)H dehydrogenase (quinone): BSY15_3701.
* Links 2-Polyprenyl-3-methyl-6-methoxy-1,4-benzoquinone and 2-Polyprenyl-3-methyl-5-hydroxy-6-methoxy-1,4-benzoquinone. 2-Polyprenyl-3-methyl-6-methoxy-1,4-benzoquinone + Reduced acceptor + Oxygen <=> 2-Polyprenyl-3-methyl-5-hydroxy-6-methoxy-1,4-benzoquinone + Acceptor + H2O (R08775, EC 1.14.13.-). Catalysed by 3-demethoxyubiquinol 3-hydroxylase: BSY15_2181.
* Menaquinone => Menaquinol. Menaquinone + H+ + NADH <=> Menaquinol + NAD+ (R02964, EC 1.6.5.2). Catalysed by NAD(P)H dehydrogenase (quinone): BSY15_3701.
* 3-(4-Hydroxyphenyl)pyruvate => Homogentisate. 3-(4-Hydroxyphenyl)pyruvate + Oxygen <=> Homogentisate + CO2 (R02521, EC 1.13.11.27). Catalysed by 4-hydroxyphenylpyruvate dioxygenase: BSY15_1196, hppD (BSY15_2011).
* 2-Polyprenyl-6-methoxy-1,4-benzoquinone + S-Adenosyl-L-methionine <=> 2-Polyprenyl-3-methyl-6-methoxy-1,4-benzoquinone + S-Adenosyl-L-homocysteine (R08774). Catalysed by demethylmenaquinone methyltransferase / 2-methoxy-6-polyprenyl-1,4-benzoquinol methylase: BSY15_663.

The pathway described above: Ubiquinone and other terpenoid-quinone biosynthesis - Acidovorax sp. RAC01
KEGG pathway acra00130
Class: Metabolism > Metabolism of cofactors and vitamins

Ubiquinone (UQ), also called coenzyme Q, and plastoquinone (PQ) are electron carriers in oxidative phosphorylation and photosynthesis, respectively. The quinoid nucleus of ubiquinone is derived from the shikimate pathway; 4-hydroxybenzoate is directly formed from chorismate in bacteria, while it can be formed from either chorismate or tyrosine in yeast. The following biosynthesis of terpenoid moiety involves reactions of prenylation, decarboxylation, and three hydroxylations alternating with three methylations. The order of these reactions are somewhat different between bacteria and yeast. Phylloquinone (vitamin K1), menaquinone (vitamin K2), and tocopherol (vitamin E) are fat-soluble vitamins. Phylloquinone is a compound present in all photosynthetic plants serving as a cofactor for photosystem I-mediated electron transport. Menaquinone is an obligatory component of the electron-transfer pathway in bacteria.
